Oxidative Phosphorylation in Corynebacterium kroppenstedtii DSM 44385
Subsystem of EMBL GEMs Corynebacterium kroppenstedtii DSM 44385, a genome-scale metabolic model of Corynebacterium kroppenstedtii DSM 44385. It holds 12 reactions and 18 genes.
The model file names no subsystems; reactions are grouped by the subsystem or pathway that their identifiers have in BiGG, VMH, KEGG or MetaCyc, so a group may be only a fragment of its pathway.

1. Calcium transport via ABC system (CA2abc), EC 3.6.3.8
   ATP [cytosol] + H2O [cytosol] + Calcium [extracellular space] -> ADP [cytosol] + Calcium [cytosol] + H+ [cytosol] + Phosphate [cytosol]
   Genes: CKROP_RS02220

2. L-Lactate dehydrogenase (ubiquinone) (L_LACD2), EC 1.1.2.3
   L-Lactate + Ubiquinone-8 -> Pyruvate + Ubiquinol-8  (cytosol)
   Genes: CKROP_RS00065 or (CKROP_RS06400 and CKROP_RS06405 and CKROP_RS06410)

3. Pyruvate oxidase (POX)
   H2O + Pyruvate + Ubiquinone-8 -> Acetate + CO2 + Ubiquinol-8  (cytosol)
   Genes: CKROP_RS03410

4. L-Lactate dehydrogenase (menaquinone) (L_LACD3), EC 1.1.2.3
   L-Lactate + Menaquinone 8 -> Menaquinol 8 + Pyruvate  (cytosol)
   Genes: CKROP_RS00065 or (CKROP_RS06400 and CKROP_RS06405 and CKROP_RS06410)

5. NADH dehydrogenase (ubiquinone-8 ) (NADH5)
   H+ + NADH + Ubiquinone-8 -> NAD+ + Ubiquinol-8  (cytosol)
   Genes: CKROP_RS04330

6. NADPH Quinone Reductase (Ubiquinone-8) (NADPHQR2)
   H+ + NADPH + Ubiquinone-8 -> NADP+ + Ubiquinol-8  (cytosol)
   Genes: WP_041628759.1

7. QRr
   H+ + NADPH + Ubiquinone -> NADP+ + Ubiquinol  (cytosol)
   Genes: CKROP_RS10015

8. Trimethylamine N-oxide reductase (demethylmenaquinol 8) (TMAOR2e)
   2-Demethylmenaquinol 8 [cytosol] + H+ [extracellular space] + Trimethylamine N-oxide [extracellular space] -> 2-Demethylmenaquinone 8 [cytosol] + H2O [extracellular space] + Trimethylamine [extracellular space]

9. Thioredoxin reductase (NADPH) (TRDR), EC 1.8.1.9
   H+ + NADPH + Oxidized thioredoxin -> NADP+ + Reduced thioredoxin  (cytosol)
   Genes: CKROP_RS06280 or trxB

10. CYO1a
   2 H+ [cytosol] + 2 Ferricytochrome c [cytosol] + Ubiquinol [cytosol] -> 2 H+ [extracellular space] + 2 Ferrocytochrome c C42H53FeN8O6S2 [cytosol] + Ubiquinone [cytosol]
   Genes: qcrA and qcrB and qcrC

11. CYO1b
   0.5 O2 + 2 Ferrocytochrome c C42H53FeN8O6S2 -> H2O + 2 Ferricytochrome c  (cytosol)
   Genes: ctaC and WP_012731598.1 and ctaD and ctaE

12. CYO1 KT (CYO1_KT)
   2 H+ [cytosol] + Ubiquinol-8 [cytosol] + 2 Ferricytochrome c [cytosol] -> Ubiquinone-8 [cytosol] + 2 H+ [periplasm] + 2 Ferrocytochrome c C42H53FeN8O6S2 [cytosol]

Genes: CKROP_RS02220, qcrA, qcrB, qcrC, ctaC, WP_012731598.1, ctaD, ctaE, CKROP_RS00065, CKROP_RS06400, CKROP_RS06405, CKROP_RS06410, CKROP_RS04330, WP_041628759.1, CKROP_RS03410, CKROP_RS10015, CKROP_RS06280, trxB